Cardiolipin Biosynthesis CL(a-15:0/17:0/25:0/25:0) (SMP0665027)

Organism: Rattus norvegicus
Category: Metabolite Pathway / Metabolic
Propagated by homology from SMP0224515

Summary:
Cardiolipin (CL) is an important component of the inner mitochondrial membrane where it constitutes about 20% of the total lipid composition. It is essential for the optimal function of numerous enzymes that are involved in mitochondrial energy metabolism (Wikipedia). Cardiolipin biosynthesis occurs mainly in the mitochondria, but there also exists an alternative synthesis route for CDP-diacylglycerol that takes place in the endoplasmic reticulum. This second route may supplement this pathway. All membrane-localized enzymes are coloured dark green in the image. First, dihydroxyacetone phosphate (or glycerone phosphate) from glycolysis is used by the cytosolic enzyme glycerol-3-phosphate dehydrogenase [NAD(+)] to synthesize sn-glycerol 3-phosphate. Second, the mitochondrial outer membrane enzyme glycerol-3-phosphate acyltransferase esterifies an acyl-group to the sn-1 position of sn-glycerol 3-phosphate to form 1-acyl-sn-glycerol 3-phosphate (lysophosphatidic acid or LPA). Third, the enzyme 1-acyl-sn-glycerol-3-phosphate acyltransferase converts LPA into phosphatidic acid (PA or 1,2-diacyl-sn-glycerol 3-phosphate) by esterifying an acyl-group to the sn-2 position of the glycerol backbone. PA is then transferred to the inner mitochondrial membrane to continue cardiolipin synthesis. Fourth, magnesium-dependent phosphatidate cytidylyltransferase catalyzes the conversion of PA into CDP-diacylglycerol. Fifth, CDP-diacylglycerol--glycerol-3-phosphate 3-phosphatidyltransferase synthesizes phosphatidylglycerophosphate (PGP). Sixth, phosphatidylglycerophosphatase and protein-tyrosine phosphatase dephosphorylates PGP to form phosphatidylglycerol (PG). Last, cardiolipin synthase catalyzes the synthesis of cardiolipin by transferring a phosphatidyl group from a second CDP-diacylglycerol to PG. It requires a divalent metal cation cofactor.

References:
PMID 15057822, PMID 22673903, PMID 15489334, PMID 15632090